One subsystem of Recon (CompBtBs/COBRAxy), a genome-scale metabolic model of an organism or community that the file does not name: 21 reactions and 21 genes.

- Ubiquinone-10 [mitochondrion] + (S)-Dihydroorotate [cytosol] => Ubiquinol-10 [mitochondrion] + Orotate [cytosol]. Dihydoorotic Acid Dehydrogenase (Quinone 10) (EC 1.3.3.1), encoded by G_1723__46__1. PMID 10727948, 9693067. _06-15-05 - EC 1.3.3.1 IT based on Bader et al, 1998, Prot. Expr. Purif 13,414-422 (I guess it is ubiquinone but i am not sure ) (needs FMN as cofactor) v(enzyme is located in inner-membrane of mitochondria, reaction take place in cytosol (Fig. 8 Rawls et al PMID: 10727948 )
- Diphosphate + Orotidine 5'-Phosphate <=> Orotate + 5-Phospho-Alpha-D-Ribose 1-Diphosphate in the cytosol. Orotate Phosphoribosyltransferase (EC 2.4.2.10), encoded by G_7372__46__1. PMID 3279416, 6574608, 6893554, 9042911.
- Uracil + 5-Phospho-Alpha-D-Ribose 1-Diphosphate => Diphosphate + Uridine-5'-Monophosphate in the cytosol. Uracil Phosphoribosyltransferase (EC 2.4.2.9), encoded by G_139596__46__1.
- ATP + Uridine => H+ + ADP + Uridine-5'-Monophosphate in the cytosol. Uridine Kinase (ATP:Uridine) (EC 2.7.1.48), encoded by G_7371__46__1 or G_83549__46__1 or G_54963__46__1. PMID 11306702, 12199906, 8812458.
- Deoxyadenosine Triphosphate + Deoxythymidine-5'-Phosphate <=> Deoxyadenosine Diphosphate + Deoxythymidine-5'-Diphosphate in the mitochondrion. DTMP Kinase (EC 2.7.4.9), no gene assigned. PMID 8024690.
- Deoxyadenosine Triphosphate + Deoxythymidine-5'-Diphosphate <=> Deoxyadenosine Diphosphate + Deoxythymidine-5'-Triphosphate in the mitochondrion. Nucleoside-Diphosphate Kinase (EC 2.7.4.6), encoded by G_4833__46__1. PMID 3026468.
- Deoxyadenosine Triphosphate + Deoxythymidine-5'-Diphosphate <=> Deoxyadenosine Diphosphate + Deoxythymidine-5'-Triphosphate in the cytosol. Nucleoside-Diphosphate Kinase (EC 2.7.4.6), no gene assigned. PMID 3026468.
- H+ + Phosphoenolpyruvate + Deoxythymidine-5'-Diphosphate <=> Pyruvate + Deoxythymidine-5'-Triphosphate in the cytosol. Pyruvate Kinase (EC 2.7.1.40), encoded by G_5315__46__1. PMID 10585400, 8967971.
- Deoxyadenosine Triphosphate + Deoxythymidine-5'-Diphosphate <=> Deoxyadenosine Diphosphate + Deoxythymidine-5'-Triphosphate in the nucleus. Nucleoside-Diphosphate Kinase (EC 2.7.4.6), encoded by G_4830__46__1 or G_4831__46__1. PMID 3026468.
- Uridine-5'-TrIphosphate + Reduced Thioredoxin <=> H2O + Deoxyuridine-5'-Triphosphate + Oxidized Thioredoxin in the nucleus. Ribonucleoside-Diphosphate Reductase (EC 1.17.4.1), encoded by G_50484__46__1. PMID 6997299, 8483833.
- Deoxyguanosine-5'-Triphosphate + Deoxyuridine <=> H+ + Deoxyguanosine-5'-Diphosphate + Deoxyuridine-5'-Monophosphate in the cytosol. Thymidine Kinase (EC 2.7.1.21), no gene assigned. PMID 11812127.
- Deoxyguanosine-5'-Triphosphate + Deoxyuridine <=> H+ + Deoxyguanosine-5'-Diphosphate + Deoxyuridine-5'-Monophosphate in the mitochondrion. Thymidine Kinase (EC 2.7.1.21), encoded by G_7084__46__1. PMID 11812127.
- ATP + Deoxythymidine-5'-Phosphate => ADP + Deoxythymidine-5'-Diphosphate in the mitochondrion. DTMP Kinase in Mitochondria (EC 2.7.4.12, 2.7.4.13, 2.7.4.9), encoded by G_1841__46__1. PMID 17403938.
- Iinosine-5'-Triphosphate + Uridine => H+ + Inosine-5'-Diphosphate + Uridine-5'-Monophosphate in the cytosol. Urik3 (EC 2.7.1.48), no gene assigned. PMID 22041191. taken from adipocyte model
- H2O + 2 ATP + Bicarbonate + L-Glutamine => 2 H+ + 2 ADP + Orthophosphate + L-Glutamate + Carbamoyl Phosphate in the cytosol. Carbamoyl-Phosphate Synthase (Glutamine-Hydrolysing) (EC 6.3.5.5), encoded by G_790__46__1.
- L-Aspartate + Carbamoyl Phosphate <=> H+ + Orthophosphate + N-Carbamoyl-L-Aspartate in the cytosol. Aspartate Carbamoyltransferase (Reversible) (EC 2.1.3.2), encoded by G_790__46__1. PMID 2565865, 8619816.
- H2O + (S)-Dihydroorotate <=> H+ + N-Carbamoyl-L-Aspartate in the cytosol. Dihydroorotase (EC 3.5.2.3), encoded by G_790__46__1. PMID 2565865, 8619816.
- H2O + ATP + L-Glutamine + Uridine-5'-TrIphosphate => 2 H+ + ADP + Orthophosphate + L-Glutamate + Cytidine-5'-Triphosphate in the cytosol. CTP Synthase (Glutamine) (EC 6.3.4.2), encoded by G_1503__46__1 or G_56474__46__1.
- H+ + Orotidine 5'-Phosphate => CO2 + Uridine-5'-Monophosphate in the cytosol. Orotidine-5'-Phosphate Decarboxylase (EC 4.1.1.23), encoded by G_7372__46__1. PMID 3279416, 6574608, 6893554, 9042911.
- GTP + Cytidine => H+ + GDP + Cytidine 5'-Monophosphate in the cytosol. HMR_4182 (EC 2.7.1.-), encoded by G_9917__46__1 or G_79672__46__1 or G_79707__46__1 or G_64122__46__1 or G_55277__46__1.
- H2O + H+ + Deoxycytidine-5'-Triphosphate => Ammonium + Deoxyuridine-5'-Triphosphate in the cytosol. DCTP Deaminase (EC 3.5.4.13), no gene assigned.

Subsystem: Pyrimidine synthesis